Organism: Saccharomyces cerevisiae
Category: Metabolite Pathway / Metabolic

## Description
The biosynthesis of cardiolipin (CL) begins in the endoplasmic reticulum. Glycerone phosphate interacts with an NADPH resulting in the release of NADP and glycerol 3-phosphate. Glycerol 3-phosphate reacts with glycerol-3-phosphate O-acyltransferase resulting in the release of 1-acyl-sn-glycerol 3-phosphate (lysophosphatidic acid or LysoPA). The resulting compound reacts with an acyl-CoA via lysophosphatidate acyltransferase, resulting in the release of a phosphatidic acid (PA or 1,2-diacyl-sn-glycerol 3-phosphate). Phosphatidic acid is transported to the mitochondrial outer membrane. Once in, it gets transported into the mitochondrial inner membrane. The phosphatidic acid reacts with cytidine triphosphate through a phosphatidate cytidyltransferase resulting in the release of a CDP-diacylglycerol (CDP-DG). The resulting compound reacts with a glycerol 3-phosphate through a CDP-diacylglycerol-glycerol-3-phosphate 3-phosphatidyltransferase resulting in the release of cytidine monophosphate and phosphatidylglycerophosphate (PGP). PGP reacts with phosphatidylglycerophosphatase GEP4 resulting in the release of phosphatidylglycerol (PG). PG reacts with a CDP-DG through a cardiolipin synthase resulting in the release of CL and cytidine monophosphate. Cardiolipin remodelling begins with the removal of an acyl chain to form 1-monolysocardiolipin (1-MLCL) via the lipase Cld1p. This is followed by the enzyme Taz1p transferring an acyl chain from a phospholipid (e.g. phosphatidylcholine) to reform cardiolipin.

## Proteins
Glycerol-3-phosphate O-acyltransferase 2 (GPT2, P36148); Glycerol-3-phosphate O-acyltransferase 1 (SCT1, P32784); acyl-CoA:lyso-phospholipid acyltransferase (ALE1, Q08548); Probable 1-acyl-sn-glycerol-3-phosphate acyltransferase (SLC1, P33333); Lipase 4 (TGL4, P36165); Lysophosphatidic acid:oleoyl-CoA acyltransferase 1 (LOA1, Q06508); Lipase 5 (TGL5, Q12043); CDP-diacylglycerol--glycerol-3-phosphate 3-phosphatidyltransferase (PGS1, P25578); Phosphatidate cytidylyltransferase, mitochondrial (TAM41, P53230); Phosphatidylglycerophosphatase GEP4, mitochondrial (GEP4, P38812); Protein UPS1, mitochondrial (UPS1, Q05776); Mitochondrial distribution and morphology protein 34 (MDM34, P53083); Phosphatidate cytidylyltransferase (CDS1, P38221); Mitochondrial distribution and morphology protein 35 (MDM35, O60200); Maintenance of mitochondrial morphology protein 1 (MMM1, P41800); Mitochondrial distribution and morphology protein 10 (MDM10, P18409); Mitochondrial distribution and morphology protein 12 (MDM12, Q92328); Cardiolipin synthase (CMP-forming) (CRD1, Q07560); lipase Cldp1 (CENPK1137D_3078, N1P9W4); transacylase Taz1p (CENPK1137D_1833, N1NWI7)

## Metabolites
(2E)-Hexadecenoyl-CoA; 1-MLCL(0:0/16:0/16:0/16:0); 1-palmitoylglycerol 3-phosphate; 2-MLCL(16:0/16:0/16:0/0:0); CDP-DG(14:0/14:1(11Z)); CDP-DG(18:1(11Z)/26:0); CL(14:0/14:1(11Z)/18:1(11Z)/26:0); Coenzyme A; Cytidine monophosphate; Cytidine triphosphate; Glycerol 3-phosphate; Glycerone phosphate; Hydrogen Ion; NADP; NADPH; PA(14:0/14:1(11Z)); PG(16:0/16:0); PGP(16:0/16:0); Palmityl-CoA; Phosphate; Pyrophosphate; Water

## Reactions
1. Hydrogen Ion + Glycerone phosphate + NADPH => NADP + Glycerol 3-phosphate
2. (2E)-Hexadecenoyl-CoA + Glycerol 3-phosphate => Coenzyme A + 1-palmitoylglycerol 3-phosphate; enzyme: Glycerol-3-phosphate O-acyltransferase (GPT2, SCT1)
3. Palmityl-CoA + 1-palmitoylglycerol 3-phosphate => Coenzyme A + PA(14:0/14:1(11Z)); enzyme: oleoyl-CoA: lysophosphatidate acyltransferase (LOA1, ALE1, TGL4, SLC1, TGL5)
4. Transport: PA(14:0/14:1(11Z)) [Mitochondrial Outer Membrane] => PA(14:0/14:1(11Z)) [Inner Membrane]; transporter: Ups1/Mdm35p heterodimer (UPS1, MDM35)
5. Transport: PA(14:0/14:1(11Z)) [Endoplasmic Reticulum] => PA(14:0/14:1(11Z)) [Mitochondrial Outer Membrane]; transporter: ERMES COMPLEX (MMM1, MDM12, MDM10, MDM34)
6. PA(14:0/14:1(11Z)) + Cytidine triphosphate + Hydrogen Ion => CDP-DG(14:0/14:1(11Z)) + Pyrophosphate; enzyme: Phosphatidate cytidylyltransferase (CDS1, TAM41); EC 2.7.7.41
7. CDP-DG(14:0/14:1(11Z)) + Glycerol 3-phosphate => Cytidine monophosphate + PGP(16:0/16:0) + Hydrogen Ion; enzyme: CDP-diacylglycerol--glycerol-3-phosphate 3-phosphatidyltransferase (PGS1); EC 2.7.8.5
8. Water + PGP(16:0/16:0) => PG(16:0/16:0) + Phosphate; enzyme: Phosphatidylglycerophosphatase GEP4, mitochondrial (GEP4); EC 3.1.3.27
9. PG(16:0/16:0) + CDP-DG(18:1(11Z)/26:0) => Cytidine monophosphate + Hydrogen Ion + CL(14:0/14:1(11Z)/18:1(11Z)/26:0); enzyme: Cardiolipin synthase (CMP-forming) (CRD1); EC 2.7.8.41
10. CL(14:0/14:1(11Z)/18:1(11Z)/26:0) => CL(14:0/14:1(11Z)/18:1(11Z)/26:0) (the change is not specified)
11. CL(14:0/14:1(11Z)/18:1(11Z)/26:0) => 1-MLCL(0:0/16:0/16:0/16:0); enzyme: lipase Cldp1 (CENPK1137D_3078)
12. 1-MLCL(0:0/16:0/16:0/16:0) => 2-MLCL(16:0/16:0/16:0/0:0)
13. 2-MLCL(16:0/16:0/16:0/0:0) => 2-MLCL(16:0/16:0/16:0/0:0) (the change is not specified)
14. 2-MLCL(16:0/16:0/16:0/0:0) => CL(14:0/14:1(11Z)/18:1(11Z)/26:0); enzyme: transacylase Taz1p (CENPK1137D_1833)

## References
PMID 8196651, PMID 7961476, PMID 15210723, PMID 7476212, PMID 8789261, PMID 9169874, PMID 11544256, PMID 8196765, PMID 24374639, PMID 7608137, PMID 1332308, PMID 8972579, PMID 8203164

Pathway: Cardiolipin Biosynthesis CL(14:0/14:1(11Z)/18:1(11Z)/26:0) (SMP0007564, PW008422)